# beta-Alanine metabolism - Pseudomonas putida DLL-E4
KEGG pathway ppud00410
Organism: Pseudomonas putida DLL-E4 (Prokaryotes > Bacteria > other Gammaproteobacteria > Pseudomonas)
Derived from the reference map by orthology, which does not show that the pathway is active here.
Class: Metabolism > Metabolism of other amino acids

Pyrimidine degradation, uracil => beta-alanine, thymine => 3-aminoisobutanoate (module M00046, complete in this genome):
1. Uracil <=> 5,6-Dihydrouracil. 5,6-Dihydrouracil + NAD+ <=> Uracil + NADH + H+ (R00977, EC 1.3.1.1). Catalysed by dihydropyrimidine dehydrogenase (NAD+) subunit PreT: DW66_3889; dihydropyrimidine dehydrogenase (NAD+) subunit PreA: DW66_3890.
2. 5,6-Dihydrouracil <=> 3-Ureidopropionate. 5,6-Dihydrouracil + H2O <=> 3-Ureidopropionate (R02269, EC 3.5.2.2). Catalysed by dihydropyrimidinase: DW66_3888.
3. 3-Ureidopropionate <=> beta-Alanine. 3-Ureidopropionate + H2O <=> beta-Alanine + CO2 + Ammonia (R00905, EC 3.5.1.6). Catalysed by beta-ureidopropionase / N-carbamoyl-L-amino-acid hydrolase: DW66_2342, DW66_2672, DW66_3886.
4. New starting compound: Thymine => (R)-5,6-Dihydrothymine. (R)-5,6-Dihydrothymine + NAD+ <=> Thymine + NADH + H+ (R11026, EC 1.3.1.1). Catalysed by dihydropyrimidine dehydrogenase (NAD+) subunit PreT: DW66_3889; dihydropyrimidine dehydrogenase (NAD+) subunit PreA: DW66_3890.
5. (R)-5,6-Dihydrothymine => (R)-3-Ureidoisobutyrate. (R)-5,6-Dihydrothymine + H2O <=> (R)-3-Ureidoisobutyrate (R03055, EC 3.5.2.2). Catalysed by dihydropyrimidinase: DW66_3888.
6. (R)-3-Ureidoisobutyrate => (R)-3-Amino-2-methylpropanoate. (R)-3-Ureidoisobutyrate + H2O <=> (R)-3-Amino-2-methylpropanoate + CO2 + Ammonia (R04666, EC 3.5.1.6). Catalysed by beta-ureidopropionase / N-carbamoyl-L-amino-acid hydrolase: DW66_2342, DW66_2672, DW66_3886.

Further reactions:
Propanoyl-CoA <=> Propenoyl-CoA. Electron-transferring flavoprotein + Propanoyl-CoA <=> Reduced electron-transferring flavoprotein + Propenoyl-CoA (R04432, EC 1.3.8.1). Catalysed by butyryl-CoA dehydrogenase: DW66_2076.
Propenoyl-CoA <=> 3-Hydroxypropionyl-CoA. 3-Hydroxypropionyl-CoA <=> Propenoyl-CoA + H2O (R03045, EC 4.2.1.17). Catalysed by enoyl-CoA hydratase: DW66_2077, DW66_2945; 3-hydroxyacyl-CoA dehydrogenase / enoyl-CoA hydratase / 3-hydroxybutyryl-CoA epimerase / enoyl-CoA isomerase: DW66_1992.
3-Oxopropanoate => Acetyl-CoA. 3-Oxopropanoate + CoA + NAD+ <=> Acetyl-CoA + CO2 + NADH + H+ (R00705, EC 1.2.1.18, 1.2.1.27). Catalysed by malonate-semialdehyde dehydrogenase (acetylating) / methylmalonate-semialdehyde dehydrogenase: DW66_0614, DW66_2666, DW66_4900.
3-Oxopropanoate => Acetyl-CoA. 3-Oxopropanoate + CoA + NADP+ <=> Acetyl-CoA + CO2 + NADPH + H+ (R00706, EC 1.2.1.18). Catalysed by malonate-semialdehyde dehydrogenase (acetylating) / methylmalonate-semialdehyde dehydrogenase: DW66_0614, DW66_2666, DW66_4900.
3-Oxopropanoate <=> beta-Alanine. L-Alanine + 3-Oxopropanoate <=> Pyruvate + beta-Alanine (R00907, EC 2.6.1.18). Catalysed by beta-alanine--pyruvate transaminase: DW66_0613, DW66_2665.
beta-Alanine <=> 3-Oxopropanoate. beta-Alanine + 2-Oxoglutarate <=> 3-Oxopropanoate + L-Glutamate (R00908, EC 2.6.1.55). Catalysed by taurine---2-oxoglutarate transaminase: DW66_2667.
beta-Alanine => Pantothenate. ATP + (R)-Pantoate + beta-Alanine <=> AMP + Diphosphate + Pantothenate (R02473, EC 6.3.2.1). Catalysed by pantoate--beta-alanine ligase: DW66_4936.
3-Aminopropanal => beta-Alanine. 3-Aminopropanal + NAD+ + H2O <=> beta-Alanine + NADH + H+ (R00904, EC 1.2.1.3). Catalysed by aldehyde dehydrogenase (NAD+): DW66_3459, DW66_3578, DW66_3595.
4-Aminobutyraldehyde => 4-Aminobutanoate. 4-Aminobutyraldehyde + NAD+ + H2O <=> 4-Aminobutanoate + NADH + H+ (R02549, EC 1.2.1.19, 1.2.1.3). Catalysed by aldehyde dehydrogenase (NAD+): DW66_3459, DW66_3578, DW66_3595; aminobutyraldehyde dehydrogenase: DW66_1080, DW66_1414.

Modules complete in this genome:
Pyrimidine degradation, uracil => beta-alanine, thymine => 3-aminoisobutanoate (M00046)
